One subsystem of KBase model GCF_001553195.1, a genome-scale metabolic model of Mycoplasmopsis canis PG 14: 3 reactions.
The model file names no subsystems; reactions are grouped by the subsystem or pathway that their identifiers have in BiGG, VMH, KEGG or MetaCyc, so a group may be only a fragment of its pathway.

- ATP + L-Alanine + UDP-MurNAc → ADP + Phosphate + H+ + UDP-N-acetylmuramoyl-L-alanine in the cytosol. UDP-N-acetylmuramate:L-alanine ligase (ADP-forming) (EC 6.3.2.8), no gene assigned. KEGG R03193.
- ATP + D-Glutamate + UDP-N-acetylmuramoyl-L-alanine → ADP + Phosphate + H+ + UDP-N-acetylmuramoyl-L-alanyl-D-glutamate in the cytosol. UDP-N-acetylmuramoyl-L-alanine:D-glutamate ligase(ADP-forming) (EC 6.3.2.9), no gene assigned. KEGG R02783.
- NH3 + 2-Oxoglutarate + H2O2 → H2O + O2 + D-Glutamate in the cytosol. D-Glutamate:oxygen oxidoreductase (deaminating) (EC 1.4.3.15, 1.4.3.7), no gene assigned. KEGG R00279.

Subsystem: D-Glutamine and D-glutamate metabolism